# Cardiolipin Biosynthesis CL(i-12:0/i-24:0/i-21:0/i-22:0) (SMP0054900, PW055808)

Organism: Homo sapiens
Category: Disease

## Summary
Cardiolipin (CL) is an important component of the inner mitochondrial membrane where it constitutes about 20% of the total lipid composition. It is essential for the optimal function of numerous enzymes that are involved in mitochondrial energy metabolism. (Wikipedia) Cardiolipin biosynthesis occurs mainly in the mitochondria, but there also exists an alternative synthesis route for CDP-diacylglycerol that takes place in the endoplasmic reticulum. This second route may supplement this pathway. All membrane-localized enzymes are coloured dark green in the image. First, dihydroxyacetone phosphate (or glycerone phosphate) from glycolysis is used by the cytosolic enzyme glycerol-3-phosphate dehydrogenase [NAD(+)] to synthesize sn-glycerol 3-phosphate. Second, the mitochondrial outer membrane enzyme glycerol-3-phosphate acyltransferase esterifies an acyl-group to the sn-1 position of sn-glycerol 3-phosphate to form 1-acyl-sn-glycerol 3-phosphate (lysophosphatidic acid or LPA). Third, the enzyme 1-acyl-sn-glycerol-3-phosphate acyltransferase converts LPA into phosphatidic acid (PA or 1,2-diacyl-sn-glycerol 3-phosphate) by esterifying an acyl-group to the sn-2 position of the glycerol backbone. PA is then transferred to the inner mitochondrial membrane to continue cardiolipin synthesis. Fourth, magnesium-dependent phosphatidate cytidylyltransferase catalyzes the conversion of PA into CDP-diacylglycerol. Fifth, CDP-diacylglycerol--glycerol-3-phosphate 3-phosphatidyltransferase synthesizes phosphatidylglycerophosphate (PGP). Sixth, phosphatidylglycerophosphatase and protein-tyrosine phosphatase dephosphorylates PGP to form phosphatidylglycerol (PG). Last, cardiolipin synthase catalyzes the synthesis of cardiolipin by transferring a phosphatidyl group from a second CDP-diacylglycerol to PG. It requires a divalent metal cation cofactor. Newly synthesized cardiolipins undergo remodeling, a process carried out by the enzyme tafazzin. A mutated tafazzin gene disrupts this post-synthetic remodeling and causes Barth syndrome (BTHS), an X-linked human disease (PMID: 16973164). BTHS patients seem to lack acyl specificity and consequently, many potential cardiolipin species can exist (PMID: 16226238).

## Proteins
Phosphatidate cytidylyltransferase 2 (CDS2, O95674); Cardiolipin synthase (CRLS1, Q9UJA2); CDP-diacylglycerol--glycerol-3-phosphate 3-phosphatidyltransferase, mitochondrial (PGS1, Q32NB8); Glycerol-3-phosphate acyltransferase 1, mitochondrial (GPAM, Q9HCL2); Glycerol-3-phosphate dehydrogenase [NAD(+)], cytoplasmic (GPD1, P21695); Phosphatidylglycerophosphatase and protein-tyrosine phosphatase 1 (PTPMT1, Q8WUK0); 1-acyl-sn-glycerol-3-phosphate acyltransferase epsilon (AGPAT5, Q9NUQ2)

## Metabolites
CDP-DG(i-12:0/i-24:0); CDP-DG(i-21:0/i-22:0); CL(i-12:0/i-24:0/i-21:0/i-22:0); Coenzyme A; Cytidine monophosphate; Cytidine triphosphate; Dihydroxyacetone phosphate; Glycerol 3-phosphate; Hydrogen Ion; Isododecanoyl-CoA; Isotetracosanoyl-CoA; LPA(i-12:0/0:0); NAD; NADH; PA(i-12:0/i-24:0); PG(i-12:0/i-24:0); PGP(i-12:0/i-24:0); Phosphate; Pyrophosphate; Water

## Reactions
1. NADH + Dihydroxyacetone phosphate + Hydrogen Ion => NAD + Glycerol 3-phosphate; catalyst: Glycerol-3-phosphate dehydrogenase [NAD(+)], cytoplasmic (GPD1)
2. Isododecanoyl-CoA + Glycerol 3-phosphate => Coenzyme A + LPA(i-12:0/0:0); catalyst: Glycerol-3-phosphate acyltransferase 1, mitochondrial (GPAM)
3. LPA(i-12:0/0:0) + Isotetracosanoyl-CoA => Coenzyme A + PA(i-12:0/i-24:0); catalyst: 1-acyl-sn-glycerol-3-phosphate acyltransferase epsilon (AGPAT5)
4. PA(i-12:0/i-24:0) + Cytidine triphosphate => CDP-DG(i-12:0/i-24:0) + Pyrophosphate; catalyst: Phosphatidate cytidylyltransferase 2 (CDS2); EC 2.7.7.41
5. CDP-DG(i-12:0/i-24:0) + Glycerol 3-phosphate => Cytidine monophosphate + PGP(i-12:0/i-24:0); catalyst: CDP-diacylglycerol--glycerol-3-phosphate 3-phosphatidyltransferase, mitochondrial (PGS1); EC 2.7.8.5
6. Water + PGP(i-12:0/i-24:0) => PG(i-12:0/i-24:0) + Phosphate; catalyst: Phosphatidylglycerophosphatase and protein-tyrosine phosphatase 1 (PTPMT1)
7. PG(i-12:0/i-24:0) + CDP-DG(i-21:0/i-22:0) => Cytidine monophosphate + CL(i-12:0/i-24:0/i-21:0/i-22:0); catalyst: Cardiolipin synthase (CRLS1)

## Linked pathways
Glycolysis via Dihydroxyacetone phosphate

## References
PMID 16678169, PMID 21173190, PMID 22409430, PMID 18238778, PMID 16460752, PMID 24549054, PMID 7772607, PMID 14702039, PMID 17974005